One subsystem of AGORA 1.03 Acinetobacter haemolyticus NIPH 261, a genome-scale metabolic model of Acinetobacter haemolyticus NIPH 261: 8 reactions and 10 genes.

1. 5aizc decarboxylase
   5-amino-1-(5-phospho-D-ribosyl)imidazole-4-carboxylate + H+ => 5-amino-1-(5-phospho-D-ribosyl)imidazole + CO2  (cytosol)
   Genes: (g.31235.CDS.3397 and g.31235.CDS.3376) or g.31235.CDS.3397 or g.31235.CDS.3376

2. Adenosine Deaminase, EC 3.5.4.4
   Adenosine + H2O + H+ => Inosine + Ammonium  (cytosol)
   Genes: g.31235.CDS.2460

3. adenosine hydrolase, EC 3.2.2.1, 3.2.2.7, 3.2.2.8
   Adenosine + H2O => Adenine + D-ribose  (cytosol)
   Genes: g.31235.CDS.2407

4. Allantoate amidinohydrolase
   allantoate + H2O <=> (-)-Ureidoglycolate + Urea  (cytosol)
   Genes: g.31235.CDS.2686

5. Guanine Deaminase, EC 3.5.4.3
   Guanine + H2O + H+ => Ammonium + Xanthine  (cytosol)
   Genes: g.31235.CDS.2043 or g.31235.CDS.2460

6. xanthine phosphoribosyltransferase, EC 2.4.2.22, 2.4.2.8
   5-Phospho-alpha-D-ribose 1-diphosphate + Xanthine => Diphosphate + Xanthosine 5-phosphate  (cytosol)
   Genes: g.31235.CDS.2745 or g.31235.CDS.413

7. 5-Nucleotidase (IMP), EC 3.1.3.5, 3.1.3.99
   H2O + IMP => Inosine + phosphate  (cytosol)
   Genes: g.31235.CDS.377

8. urate[c]:oxygen oxidoreductase, EC 1.7.3.3
   H2O + O2 + Urate <=> 5-Hydroxyisourate + Hydrogen peroxide  (cytosol)
   Genes: g.31235.CDS.2438

Genes: g.31235.CDS.3397, g.31235.CDS.3376, g.31235.CDS.2460, g.31235.CDS.2407, g.31235.CDS.2686, g.31235.CDS.2043, g.31235.CDS.377, g.31235.CDS.2438, g.31235.CDS.2745, g.31235.CDS.413

Subsystem: Purine catabolism